# Cardiolipin Biosynthesis CL(18:1(9Z)/20:3(11Z,14Z,17Z)/18:0/18:2(9Z,12Z)) (SMP0654187)

Organism: Rattus norvegicus
Category: Metabolite Pathway / Metabolic
Propagated by homology from SMP0215386

## Description
Cardiolipin (CL) is an important component of the inner mitochondrial membrane where it constitutes about 20% of the total lipid composition. It is essential for the optimal function of numerous enzymes that are involved in mitochondrial energy metabolism (Wikipedia). Cardiolipin biosynthesis occurs mainly in the mitochondria, but there also exists an alternative synthesis route for CDP-diacylglycerol that takes place in the endoplasmic reticulum. This second route may supplement this pathway. All membrane-localized enzymes are coloured dark green in the image. First, dihydroxyacetone phosphate (or glycerone phosphate) from glycolysis is used by the cytosolic enzyme glycerol-3-phosphate dehydrogenase [NAD(+)] to synthesize sn-glycerol 3-phosphate. Second, the mitochondrial outer membrane enzyme glycerol-3-phosphate acyltransferase esterifies an acyl-group to the sn-1 position of sn-glycerol 3-phosphate to form 1-acyl-sn-glycerol 3-phosphate (lysophosphatidic acid or LPA). Third, the enzyme 1-acyl-sn-glycerol-3-phosphate acyltransferase converts LPA into phosphatidic acid (PA or 1,2-diacyl-sn-glycerol 3-phosphate) by esterifying an acyl-group to the sn-2 position of the glycerol backbone. PA is then transferred to the inner mitochondrial membrane to continue cardiolipin synthesis. Fourth, magnesium-dependent phosphatidate cytidylyltransferase catalyzes the conversion of PA into CDP-diacylglycerol. Fifth, CDP-diacylglycerol--glycerol-3-phosphate 3-phosphatidyltransferase synthesizes phosphatidylglycerophosphate (PGP). Sixth, phosphatidylglycerophosphatase and protein-tyrosine phosphatase dephosphorylates PGP to form phosphatidylglycerol (PG). Last, cardiolipin synthase catalyzes the synthesis of cardiolipin by transferring a phosphatidyl group from a second CDP-diacylglycerol to PG. It requires a divalent metal cation cofactor.

## References
PMID 15057822, PMID 22673903, PMID 15489334, PMID 15632090